Naphthalene degradation in Staphylococcus aureus subsp aureus T0131
Subsystem of AGORA2 Staphylococcus aureus subsp aureus T0131, a genome-scale metabolic model of Staphylococcus aureus subsp aureus T0131, version 2.01. It holds 3 reactions and 1 gene.

1. salicylate,NADH:oxygen oxidoreductase, EC 1.14.13.1
   4-Hydroxymethylsalicylate + 2 H+ + NADH + O2 => 4-Hydroxymethylcatechol + CO2 + H2O + NAD+  (cytosol)
   Genes: SAT0131_RS12405

2. salicylate,NADH:oxygen oxidoreductase, EC 1.14.13.1
   2 H+ + m-Cresotic acid + NADH + O2 => 4-Methylcatechol + CO2 + H2O + NAD+  (cytosol)
   Genes: SAT0131_RS12405

3. salicylate,NADH:oxygen oxidoreductase, EC 1.14.13.1
   3-Methylsalicylate + 2 H+ + NADH + O2 => 3-Methylcatechol + CO2 + H2O + NAD+  (cytosol)
   Genes: SAT0131_RS12405